Gut microbiome atlas model msp_1808: D-Glutamine and D-glutamate metabolism
Organism: Prevotella veroralis (metagenomic species pangenome msp_1808)
3 reactions.
The model file names no subsystems; reactions are grouped by the subsystem or pathway that their identifiers have in BiGG, VMH, KEGG or MetaCyc, so a group may be only a fragment of its pathway.

1. L-Glutamate racemase, EC 5.1.1.3
   L-Glutamate <=> D-Glutamate  (cytosol)

2. UDP-N-acetylmuramoyl-L-alanine:D-glutamate ligase(ADP-forming), EC 6.3.2.9
   ATP + D-Glutamate + UDP-N-acetylmuramoyl-L-alanine => ADP + Phosphate + H+ + UDP-N-acetylmuramoyl-L-alanyl-D-glutamate  (cytosol)

3. UDP-N-acetylmuramate:L-alanine ligase (ADP-forming), EC 6.3.2.8
   ATP + L-Alanine + UDP-MurNAc => ADP + Phosphate + H+ + UDP-N-acetylmuramoyl-L-alanine  (cytosol)